# Metabolic pathways - Defluviicoccus sp. SSA4 (part 3 of 6)
KEGG pathway dex01100
Organism: Defluviicoccus sp. SSA4 (Prokaryotes > Bacteria > Alphaproteobacteria > Defluviicoccus)
Derived from the reference map by orthology, which does not show that the pathway is active here.

## Lysine biosynthesis, succinyl-DAP pathway, aspartate => lysine (module M00016, partly present)
Step 4: (2S,4S)-4-Hydroxy-2,3,4,5-tetrahydrodipicolinate <=> 2,3,4,5-Tetrahydrodipicolinate. 2,3,4,5-Tetrahydrodipicolinate + NAD+ + H2O <=> (2S,4S)-4-Hydroxy-2,3,4,5-tetrahydrodipicolinate + NADH + H+ (R04198, EC 1.17.1.8). Catalysed by 4-hydroxy-tetrahydrodipicolinate reductase: HWD60_20090. Alternatively: 2,3,4,5-Tetrahydrodipicolinate + NADP+ + H2O <=> (2S,4S)-4-Hydroxy-2,3,4,5-tetrahydrodipicolinate + NADPH + H+ (R04199, EC 1.17.1.8). Catalysed by 4-hydroxy-tetrahydrodipicolinate reductase: HWD60_20090.
Step 5: 2,3,4,5-Tetrahydrodipicolinate <=> N-Succinyl-2-L-amino-6-oxoheptanedioate. Succinyl-CoA + 2,3,4,5-Tetrahydrodipicolinate + H2O <=> CoA + N-Succinyl-2-L-amino-6-oxoheptanedioate (R04365, EC 2.3.1.117). Catalysed by 2,3,4,5-tetrahydropyridine-2,6-dicarboxylate N-succinyltransferase: dapD (HWD60_15650).
Step 6: N-Succinyl-2-L-amino-6-oxoheptanedioate <=> N-Succinyl-LL-2,6-diaminoheptanedioate. N-Succinyl-LL-2,6-diaminoheptanedioate + 2-Oxoglutarate <=> N-Succinyl-2-L-amino-6-oxoheptanedioate + L-Glutamate (R04475, EC 2.6.1.17). Catalysed by acetylornithine/N-succinyldiaminopimelate aminotransferase: HWD60_08960; N-succinyldiaminopimelate aminotransferase: HWD60_17120.
Step 7: N-Succinyl-LL-2,6-diaminoheptanedioate <=> LL-2,6-Diaminoheptanedioate. N-Succinyl-LL-2,6-diaminoheptanedioate + H2O <=> Succinate + LL-2,6-Diaminoheptanedioate (R02734, EC 3.5.1.18). Catalysed by succinyl-diaminopimelate desuccinylase: dapE (HWD60_15655).
Step 8: LL-2,6-Diaminoheptanedioate <=> meso-2,6-Diaminoheptanedioate. Reaction R02735. No gene is listed for this step.
Step 9: meso-2,6-Diaminoheptanedioate <=> L-Lysine. meso-2,6-Diaminoheptanedioate <=> L-Lysine + CO2 (R00451, EC 4.1.1.20). Catalysed by diaminopimelate decarboxylase: lysA (HWD60_16705).

## Cobalamin biosynthesis, cobyrinate a,c-diamide => cobalamin (module M00122, partly present)
Step 1: Cob(II)yrinate a,c diamide <=> Adenosyl cobyrinate a,c diamide. 2 ATP + 2 Cob(II)yrinate a,c diamide + [Reduced NADPH---hemoprotein reductase] <=> 2 Triphosphate + 2 Adenosyl cobyrinate a,c diamide + [Oxidized NADPH---hemoprotein reductase] (R12184, EC 2.5.1.17). Catalysed by cob(I)alamin adenosyltransferase: HWD60_01585; cob(I)alamin adenosyltransferase: cobO (HWD60_18565).
Step 2: Adenosyl cobyrinate a,c diamide <=> Adenosyl cobyrinate hexaamide. Adenosyl cobyrinate a,c diamide + 4 L-Glutamine + 4 ATP + 4 H2O <=> Adenosyl cobyrinate hexaamide + 4 L-Glutamate + 4 Orthophosphate + 4 ADP (R05225, EC 6.3.5.10). Catalysed by adenosylcobyric acid synthase: HWD60_18550.
Step 3: Adenosyl cobyrinate hexaamide <=> Adenosyl cobinamide. ATP + Adenosyl cobyrinate hexaamide + (R)-1-Aminopropan-2-ol <=> ADP + Orthophosphate + Adenosyl cobinamide (R07302, EC 6.3.1.10). Catalysed by cobalamin biosynthesis protein CobC: HWD60_19320; adenosylcobinamide-phosphate synthase: cobD (HWD60_13690).
Step 4: Adenosyl cobinamide <=> Adenosyl cobinamide phosphate. Adenosyl cobinamide + ATP <=> Adenosyl cobinamide phosphate + ADP (R05221, EC 2.7.1.156). Catalysed by adenosylcobinamide kinase / adenosylcobinamide-phosphate guanylyltransferase: cobU (HWD60_18585). Alternatively: Adenosyl cobinamide + GTP <=> Adenosyl cobinamide phosphate + GDP (R06558, EC 2.7.1.156). Catalysed by adenosylcobinamide kinase / adenosylcobinamide-phosphate guanylyltransferase: cobU.
* Alternative to steps 3-4: Adenosyl cobyrinate hexaamide <=> Adenosyl cobinamide phosphate. Adenosyl cobyrinate hexaamide + D-1-Aminopropan-2-ol O-phosphate + ATP <=> Adenosyl cobinamide phosphate + ADP + Orthophosphate (R06529, EC 6.3.1.10). Catalysed by cobalamin biosynthesis protein CobC: HWD60_19320; adenosylcobinamide-phosphate synthase: cobD.
Step 5: Adenosyl cobinamide phosphate <=> Adenosine-GDP-cobinamide. Adenosyl cobinamide phosphate + GTP <=> Adenosine-GDP-cobinamide + Diphosphate (R05222, EC 2.7.7.62). Catalysed by adenosylcobinamide kinase / adenosylcobinamide-phosphate guanylyltransferase: cobU.
Step 6: New starting compound: Dimethylbenzimidazole <=> N1-(5-Phospho-alpha-D-ribosyl)-5,6-dimethylbenzimidazole. Nicotinate D-ribonucleotide + Dimethylbenzimidazole <=> Nicotinate + N1-(5-Phospho-alpha-D-ribosyl)-5,6-dimethylbenzimidazole + H+ (R04148, EC 2.4.2.21). Catalysed by nicotinate-nucleotide--dimethylbenzimidazole phosphoribosyltransferase: cobT (HWD60_11655).
Step 7: N1-(5-Phospho-alpha-D-ribosyl)-5,6-dimethylbenzimidazole <=> alpha-Ribazole. Reaction R04594. No gene is listed for this step.
Step 8: Adenosine-GDP-cobinamide + alpha-Ribazole <=> Cobamide coenzyme. Cobamide coenzyme + GMP <=> Adenosine-GDP-cobinamide + alpha-Ribazole (R05223, EC 2.7.8.26). Catalysed by adenosylcobinamide-GDP ribazoletransferase: cobS (HWD60_11660).

## Deoxyribonucleotide biosynthesis, ADP/GDP/CDP/UDP => dATP/dGTP/dCTP/dUTP (module M00053, partly present)
Step 1: ADP <=> dADP. dADP + Thioredoxin disulfide + H2O <=> Thioredoxin + ADP (R02017, EC 1.17.4.1). Catalysed by ribonucleoside-diphosphate reductase alpha chain: HWD60_05115, HWD60_06395.
Step 2: dADP <=> dATP. ATP + dADP <=> ADP + dATP (R01137, EC 2.7.4.6). Catalysed by nucleoside-diphosphate kinase: ndk.
Step 3: New starting compound: GDP <=> dGDP. dGDP + Thioredoxin disulfide + H2O <=> GDP + Thioredoxin (R02019, EC 1.17.4.1). Catalysed by ribonucleoside-diphosphate reductase alpha chain: HWD60_05115, HWD60_06395.
Step 4: dGDP <=> dGTP. ATP + dGDP <=> ADP + dGTP (R01857, EC 2.7.4.6). Catalysed by nucleoside-diphosphate kinase: ndk.
Step 5: New starting compound: CDP <=> dCDP. dCDP + Thioredoxin disulfide + H2O <=> Thioredoxin + CDP (R02024, EC 1.17.4.1). Catalysed by ribonucleoside-diphosphate reductase alpha chain: HWD60_05115, HWD60_06395.
Step 6: dCDP <=> dCTP. ATP + dCDP <=> ADP + dCTP (R02326, EC 2.7.4.6). Catalysed by nucleoside-diphosphate kinase: ndk.
Step 7: New starting compound: UDP <=> dUDP. dUDP + Thioredoxin disulfide + H2O <=> Thioredoxin + UDP (R02018, EC 1.17.4.1). Catalysed by ribonucleoside-diphosphate reductase alpha chain: HWD60_05115, HWD60_06395.
Step 8: dUDP <=> dUTP. ATP + dUDP <=> ADP + dUTP (R02331, EC 2.7.4.6). Catalysed by nucleoside-diphosphate kinase: ndk.

## Methionine biosynthesis, aspartate => homoserine => methionine (module M00017, partly present)
Step 1: L-Aspartate <=> 4-Phospho-L-aspartate. Reaction R00480 (HWD60_18195), as in step 1 of module M00018.
Step 2: 4-Phospho-L-aspartate <=> L-Aspartate 4-semialdehyde. Reaction R02291 (HWD60_12880), as in step 2 of module M00018.
Step 3: L-Aspartate 4-semialdehyde <=> L-Homoserine. Reaction R01773 (HWD60_16620), as in step 3 of module M00018. Alternatively: Reaction R01775 (HWD60_16620), as in step 3 of module M00018.
Step 4: L-Homoserine <=> O-Succinyl-L-homoserine. Succinyl-CoA + L-Homoserine <=> CoA + O-Succinyl-L-homoserine (R01777, EC 2.3.1.46). Catalysed by homoserine O-acetyltransferase/O-succinyltransferase: HWD60_03530, HWD60_16715, HWD60_18630.
Step 5: O-Succinyl-L-homoserine <=> L-Cystathionine. Reaction R03260. No gene is listed for this step.
Step 6: From the product of step 3: L-Homoserine <=> O-Phospho-L-homoserine. Reaction R01771 (HWD60_17045), as in step 4 of module M00018.
Step 7: O-Phospho-L-homoserine <=> L-Cystathionine. Reaction R13363. No gene is listed for this step.
Step 8: L-Cystathionine <=> L-Homocysteine. L-Cystathionine + H2O <=> L-Homocysteine + Ammonia + Pyruvate (R01286, EC 4.4.1.13). Catalysed by cysteine-S-conjugate beta-lyase: metC (HWD60_15095).
Step 9: L-Homocysteine <=> L-Methionine. 5-Methyltetrahydrofolate + L-Homocysteine <=> Tetrahydrofolate + L-Methionine (R00946, EC 2.1.1.13). Catalysed by 5-methyltetrahydrofolate--homocysteine methyltransferase: metH (HWD60_19130).

## C5 isoprenoid biosynthesis, non-mevalonate pathway (module M00096, partly present)
Step 1: D-Glyceraldehyde 3-phosphate + Pyruvate <=> 1-Deoxy-D-xylulose 5-phosphate. Pyruvate + D-Glyceraldehyde 3-phosphate <=> 1-Deoxy-D-xylulose 5-phosphate + CO2 (R05636, EC 2.2.1.7). Catalysed by 1-deoxy-D-xylulose-5-phosphate synthase: HWD60_19645.
Step 2: 1-Deoxy-D-xylulose 5-phosphate <=> 2-C-Methyl-D-erythritol 4-phosphate. 2-C-Methyl-D-erythritol 4-phosphate + NADP+ <=> 1-Deoxy-D-xylulose 5-phosphate + NADPH + H+ (R05688, EC 1.1.1.267). Catalysed by 1-deoxy-D-xylulose-5-phosphate reductoisomerase: HWD60_08695.
Step 3: 2-C-Methyl-D-erythritol 4-phosphate <=> 4-(Cytidine 5'-diphospho)-2-C-methyl-D-erythritol. 2-C-Methyl-D-erythritol 4-phosphate + CTP <=> 4-(Cytidine 5'-diphospho)-2-C-methyl-D-erythritol + Diphosphate (R05633, EC 2.7.7.60). Catalysed by 2-C-methyl-D-erythritol 4-phosphate cytidylyltransferase / 2-C-methyl-D-erythritol 2,4-cyclodiphosphate synthase: HWD60_10745.
Step 4: 4-(Cytidine 5'-diphospho)-2-C-methyl-D-erythritol <=> 2-Phospho-4-(cytidine 5'-diphospho)-2-C-methyl-D-erythritol. 4-(Cytidine 5'-diphospho)-2-C-methyl-D-erythritol + ATP <=> 2-Phospho-4-(cytidine 5'-diphospho)-2-C-methyl-D-erythritol + ADP (R05634, EC 2.7.1.148). Catalysed by 4-diphosphocytidyl-2-C-methyl-D-erythritol kinase: HWD60_14270.
Step 5: 2-Phospho-4-(cytidine 5'-diphospho)-2-C-methyl-D-erythritol <=> 2-C-Methyl-D-erythritol 2,4-cyclodiphosphate. 2-Phospho-4-(cytidine 5'-diphospho)-2-C-methyl-D-erythritol <=> 2-C-Methyl-D-erythritol 2,4-cyclodiphosphate + CMP (R05637, EC 4.6.1.12). Catalysed by 2-C-methyl-D-erythritol 4-phosphate cytidylyltransferase / 2-C-methyl-D-erythritol 2,4-cyclodiphosphate synthase: HWD60_10745.
Step 6: 2-C-Methyl-D-erythritol 2,4-cyclodiphosphate <=> 1-Hydroxy-2-methyl-2-butenyl 4-diphosphate. 2-C-Methyl-D-erythritol 2,4-cyclodiphosphate + 2 Reduced ferredoxin <=> 1-Hydroxy-2-methyl-2-butenyl 4-diphosphate + H2O + 2 Oxidized ferredoxin (R08689, EC 1.17.7.1). Catalysed by (E)-4-hydroxy-3-methylbut-2-enyl-diphosphate synthase: ispG (HWD60_18220). Alternatively: 1-Hydroxy-2-methyl-2-butenyl 4-diphosphate + H2O + Oxidized flavodoxin <=> 2-C-Methyl-D-erythritol 2,4-cyclodiphosphate + Reduced flavodoxin (R10859, EC 1.17.7.3). Catalysed by (E)-4-hydroxy-3-methylbut-2-enyl-diphosphate synthase: ispG.
Step 7: 1-Hydroxy-2-methyl-2-butenyl 4-diphosphate <=> Isopentenyl diphosphate. 1-Hydroxy-2-methyl-2-butenyl 4-diphosphate + 2 Reduced ferredoxin + 2 H+ <=> Isopentenyl diphosphate + 2 Oxidized ferredoxin + H2O (R05884, EC 1.17.7.4). Catalysed by 4-hydroxy-3-methylbut-2-en-1-yl diphosphate reductase: ispH (HWD60_12220).
Step 8: Isopentenyl diphosphate <=> Dimethylallyl diphosphate. Reaction R01123. No gene is listed for this step.

## Pimeloyl-ACP biosynthesis, BioC-BioH pathway, malonyl-ACP => pimeloyl-ACP (module M00572, partly present)
Step 1: Malonyl-[acyl-carrier protein] <=> Malonyl-[acp] methyl ester. Reaction R09543. No gene is listed for this step.
Step 2: Malonyl-[acp] methyl ester <=> 3-Ketoglutaryl-[acp] methyl ester. Malonyl-[acp] methyl ester + Malonyl-[acyl-carrier protein] <=> 3-Ketoglutaryl-[acp] methyl ester + CO2 + Acyl-carrier protein (R10115, EC 2.3.1.179, 2.3.1.41). Catalysed by 3-oxoacyl-[acyl-carrier-protein] synthase I: HWD60_02110; 3-oxoacyl-[acyl-carrier-protein] synthase II: HWD60_02120, fabF.
Step 3: 3-Ketoglutaryl-[acp] methyl ester <=> 3-Hydroxyglutaryl-[acp] methyl ester. 3-Ketoglutaryl-[acp] methyl ester + NADPH + H+ <=> 3-Hydroxyglutaryl-[acp] methyl ester + NADP+ (R10116, EC 1.1.1.100). Catalysed by 3-oxoacyl-[acyl-carrier protein] reductase: fabG, HWD60_05625, HWD60_11335.
Step 4: 3-Hydroxyglutaryl-[acp] methyl ester <=> Enoylglutaryl-[acp] methyl ester. 3-Hydroxyglutaryl-[acp] methyl ester <=> Enoylglutaryl-[acp] methyl ester + H2O (R10117, EC 4.2.1.59). Catalysed by 3-hydroxyacyl-[acyl-carrier-protein] dehydratase: fabZ.
Step 5: Enoylglutaryl-[acp] methyl ester <=> Glutaryl-[acp] methyl ester. Enoylglutaryl-[acp] methyl ester + NADPH + H+ <=> Glutaryl-[acp] methyl ester + NADP+ (R10118, EC 1.3.1.10). Catalysed by enoyl-[acyl-carrier protein] reductase I: fabI.
Step 6: Glutaryl-[acp] methyl ester <=> 3-Ketopimeloyl-[acp] methyl ester. Glutaryl-[acp] methyl ester + Malonyl-[acyl-carrier protein] <=> 3-Ketopimeloyl-[acp] methyl ester + CO2 + Acyl-carrier protein (R10119, EC 2.3.1.179, 2.3.1.41). Catalysed by 3-oxoacyl-[acyl-carrier-protein] synthase I: HWD60_02110; 3-oxoacyl-[acyl-carrier-protein] synthase II: HWD60_02120, fabF.
Step 7: 3-Ketopimeloyl-[acp] methyl ester <=> 3-Hydroxypimeloyl-[acp] methyl ester. 3-Ketopimeloyl-[acp] methyl ester + NADPH + H+ <=> 3-Hydroxypimeloyl-[acp] methyl ester + NADP+ (R10120, EC 1.1.1.100). Catalysed by 3-oxoacyl-[acyl-carrier protein] reductase: fabG, HWD60_05625, HWD60_11335.
Step 8: 3-Hydroxypimeloyl-[acp] methyl ester <=> Enoylpimeloyl-[acp] methyl ester. 3-Hydroxypimeloyl-[acp] methyl ester <=> Enoylpimeloyl-[acp] methyl ester + H2O (R10121, EC 4.2.1.59). Catalysed by 3-hydroxyacyl-[acyl-carrier-protein] dehydratase: fabZ.
Step 9: Enoylpimeloyl-[acp] methyl ester <=> Pimeloyl-[acyl-carrier protein] methyl ester. Enoylpimeloyl-[acp] methyl ester + NADPH + H+ <=> Pimeloyl-[acyl-carrier protein] methyl ester + NADP+ (R10122, EC 1.3.1.10). Catalysed by enoyl-[acyl-carrier protein] reductase I: fabI.
Step 10: Pimeloyl-[acyl-carrier protein] methyl ester <=> Pimeloyl-[acyl-carrier protein]. Reaction R09725. No gene is listed for this step.

## Siroheme biosynthesis, glutamyl-tRNA => siroheme (module M00846, partly present)
Step 1: L-Glutamyl-tRNA(Glu) <=> (S)-4-Amino-5-oxopentanoate. Reaction R04109 (HWD60_18230), as in step 2 of module M00121.
Step 2: (S)-4-Amino-5-oxopentanoate <=> 5-Aminolevulinate. Reaction R02272. No gene is listed for this step.
Step 3: 5-Aminolevulinate <=> Porphobilinogen. Reaction R00036 (hemB), as in step 4 of module M00121.
Step 4: Porphobilinogen <=> Hydroxymethylbilane. Reaction R00084 (hemC), as in step 5 of module M00121.
Step 5: Hydroxymethylbilane <=> Uroporphyrinogen III. Reaction R03165 (HWD60_14635), as in step 6 of module M00121.
Step 6: Uroporphyrinogen III <=> Precorrin 2. 2 S-Adenosyl-L-methionine + Uroporphyrinogen III <=> 2 S-Adenosyl-L-homocysteine + Precorrin 2 (R03194, EC 2.1.1.107). Catalysed by uroporphyrin-III C-methyltransferase / precorrin-2 dehydrogenase / sirohydrochlorin ferrochelatase: cobA (HWD60_17160); uroporphyrin-III C-methyltransferase: cobA (HWD60_08450).
Step 7: Precorrin 2 <=> Sirohydrochlorin. Precorrin 2 + NAD+ <=> Sirohydrochlorin + NADH + H+ (R03947, EC 1.3.1.76). Catalysed by uroporphyrin-III C-methyltransferase / precorrin-2 dehydrogenase / sirohydrochlorin ferrochelatase: cobA.
Step 8: Sirohydrochlorin <=> Siroheme. Siroheme + 2 H+ <=> Fe2+ + Sirohydrochlorin (R02864, EC 4.99.1.4). Catalysed by uroporphyrin-III C-methyltransferase / precorrin-2 dehydrogenase / sirohydrochlorin ferrochelatase: cobA.

## Arginine biosynthesis, glutamate => acetylcitrulline => arginine (module M00845, partly present)
Step 1: L-Glutamate <=> N-Acetyl-L-glutamate. Reaction R00259 (argJ), as in step 1 of module M00028.
Step 2: N-Acetyl-L-glutamate <=> N-Acetyl-L-glutamate 5-phosphate. Reaction R02649 (argB), as in step 2 of module M00028.
Step 3: N-Acetyl-L-glutamate 5-phosphate <=> N-Acetyl-L-glutamate 5-semialdehyde. Reaction R03443 (HWD60_17185), as in step 3 of module M00028.
Step 4: N-Acetyl-L-glutamate 5-semialdehyde <=> N-Acetylornithine. Reaction R02283 (HWD60_08960), as in step 4 of module M00028.
Step 5: N-Acetylornithine + Carbamoyl phosphate <=> N-Acetyl-L-citrulline. Reaction R07245. No gene is listed for this step.
Step 6: N-Acetyl-L-citrulline <=> L-Citrulline. N-Acetyl-L-citrulline + H2O <=> Acetate + L-Citrulline (R09107, EC 3.5.1.16). Catalysed by acetylornithine deacetylase: argE.
Step 7: L-Citrulline + L-Aspartate <=> N-(L-Arginino)succinate. ATP + L-Citrulline + L-Aspartate <=> AMP + Diphosphate + N-(L-Arginino)succinate (R01954, EC 6.3.4.5). Catalysed by argininosuccinate synthase: HWD60_17635.
Step 8: N-(L-Arginino)succinate <=> L-Arginine + Fumarate. N-(L-Arginino)succinate <=> Fumarate + L-Arginine (R01086, EC 4.3.2.1). Catalysed by argininosuccinate lyase: argH (HWD60_12995).

## Cobalamin biosynthesis, aerobic, uroporphyrinogen III => precorrin 2 => cobyrinate a,c-diamide (module M00925, partly present)
Step 1: Uroporphyrinogen III <=> Precorrin 2. Reaction R03194 (cobA), as in step 6 of module M00846.
Step 2: Precorrin 2 <=> Precorrin 3A. Reaction R03948. No gene is listed for this step.
Step 3: Precorrin 3A <=> Precorrin 3B. Reaction R05217. No gene is listed for this step.
Step 4: Precorrin 3B <=> Precorrin 4. Reaction R05180. No gene is listed for this step.
Step 5: Precorrin 4 <=> Precorrin 5. S-Adenosyl-L-methionine + Precorrin 4 <=> S-Adenosyl-L-homocysteine + Precorrin 5 (R05181, EC 2.1.1.133). Catalysed by precorrin-4/cobalt-precorrin-4 C11-methyltransferase: cobM (HWD60_13360).
Step 6: Precorrin 5 <=> Precorrin 6X. Reaction R05219. No gene is listed for this step.
Step 7: Precorrin 6X <=> Precorrin 6Y. Reaction R05150. No gene is listed for this step.
Step 8: Precorrin 6Y <=> Precorrin 8X. 2 S-Adenosyl-L-methionine + Precorrin 6Y <=> 2 S-Adenosyl-L-homocysteine + Precorrin 8X + CO2 (R05149, EC 2.1.1.132). Catalysed by precorrin-6B C5,15-methyltransferase / cobalt-precorrin-6B C5,C15-methyltransferase: cbiE (HWD60_13370).
Step 9: Precorrin 8X <=> Hydrogenobyrinate (R05177, EC 5.4.99.61). Catalysed by precorrin-8X/cobalt-precorrin-8 methylmutase: HWD60_13375.
Step 10: Hydrogenobyrinate <=> Hydrogenobyrinate a,c diamide. Hydrogenobyrinate + 2 L-Glutamine + 2 ATP + 2 H2O <=> Hydrogenobyrinate a,c diamide + 2 Orthophosphate + 2 L-Glutamate + 2 ADP (R05224, EC 6.3.5.9). Catalysed by cobyrinic acid a,c-diamide synthase: HWD60_20020.
Step 11: Hydrogenobyrinate a,c diamide <=> Cob(II)yrinate a,c diamide. Hydrogenobyrinate a,c diamide + Cobalt ion + ATP + H2O <=> Cob(II)yrinate a,c diamide + Orthophosphate + ADP + H+ (R05227, EC 6.6.1.2). Catalysed by cobaltochelatase CobN: cobN (HWD60_18575); cobaltochelatase CobS: cobS (HWD60_03725); cobaltochelatase CobT: cobT (HWD60_03730).

## Thiamine biosynthesis, prokaryotes, AIR (+ DXP/tyrosine) => TMP/TPP (module M00127, partly present)
Step 1: Sulfur-carrier protein <=> Adenylyl-[sulfur-carrier protein]. Reaction R07459. No gene is listed for this step.
Step 2: Adenylyl-[sulfur-carrier protein] <=> Thiocarboxy-[sulfur-carrier protein]. Reaction R07461. No gene is listed for this step.
Step 3: New starting compound: L-Tyrosine <=> Iminoglycine. Reaction R10246. No gene is listed for this step.
Step 4: 1-Deoxy-D-xylulose 5-phosphate + Iminoglycine + Thiocarboxy-[sulfur-carrier protein] <=> 2-[(2R,5Z)-2-Carboxy-4-methylthiazol-5(2H)-ylidene]ethyl phosphate. 1-Deoxy-D-xylulose 5-phosphate + Iminoglycine + Thiocarboxy-[sulfur-carrier protein] <=> 2-[(2R,5Z)-2-Carboxy-4-methylthiazol-5(2H)-ylidene]ethyl phosphate + Sulfur-carrier protein + 2 H2O (R10247, EC 2.8.1.10). Catalysed by thiazole synthase: thiS (HWD60_06445).
Step 5: 2-[(2R,5Z)-2-Carboxy-4-methylthiazol-5(2H)-ylidene]ethyl phosphate <=> 2-(2-Carboxy-4-methylthiazol-5-yl)ethyl phosphate. Reaction R09977. No gene is listed for this step.
Step 6: New starting compound: Aminoimidazole ribotide <=> 4-Amino-2-methyl-5-(phosphooxymethyl)pyrimidine. Aminoimidazole ribotide + S-Adenosyl-L-methionine <=> 4-Amino-2-methyl-5-(phosphooxymethyl)pyrimidine + 5'-Deoxyadenosine + L-Methionine + Formate + CO (R03472, EC 4.1.99.17). Catalysed by phosphomethylpyrimidine synthase: thiC (HWD60_19480).
Step 7: 4-Amino-2-methyl-5-(phosphooxymethyl)pyrimidine <=> 4-Amino-5-hydroxymethyl-2-methylpyrimidine diphosphate. ATP + 4-Amino-2-methyl-5-(phosphooxymethyl)pyrimidine <=> ADP + 4-Amino-5-hydroxymethyl-2-methylpyrimidine diphosphate (R04509, EC 2.7.4.7). Catalysed by hydroxymethylpyrimidine/phosphomethylpyrimidine kinase: thiD (HWD60_08810).
Step 8: 4-Amino-5-hydroxymethyl-2-methylpyrimidine diphosphate + 2-(2-Carboxy-4-methylthiazol-5-yl)ethyl phosphate <=> Thiamin monophosphate. 4-Amino-5-hydroxymethyl-2-methylpyrimidine diphosphate + 2-(2-Carboxy-4-methylthiazol-5-yl)ethyl phosphate <=> Thiamin monophosphate + Diphosphate + CO2 (R10712, EC 2.5.1.3). Catalysed by thiamine-phosphate pyrophosphorylase: thiE (HWD60_11770), HWD60_17795.
Step 9: Thiamin monophosphate <=> Thiamin diphosphate. ATP + Thiamin monophosphate <=> ADP + Thiamin diphosphate (R00617, EC 2.7.4.16). Catalysed by thiamine-monophosphate kinase: thiL (HWD60_14435).

## Ubiquinone biosynthesis, prokaryotes, chorismate (+ polyprenyl-PP) => ubiquinol (module M00117, partly present)
Step 1: Chorismate <=> 4-Hydroxybenzoate. Reaction R01302. No gene is listed for this step.
Step 2: 4-Hydroxybenzoate + all-trans-Polyprenyl diphosphate <=> 4-Hydroxy-3-polyprenylbenzoate. all-trans-Polyprenyl diphosphate + 4-Hydroxybenzoate <=> 4-Hydroxy-3-polyprenylbenzoate + Diphosphate (R05000, EC 2.5.1.39). Catalysed by 4-hydroxybenzoate polyprenyltransferase: HWD60_10605.
Step 3: 4-Hydroxy-3-polyprenylbenzoate <=> 2-Polyprenylphenol. 2-Polyprenylphenol + CO2 <=> 4-Hydroxy-3-polyprenylbenzoate (R04985, EC 4.1.1.98). Catalysed by 4-hydroxy-3-polyprenylbenzoate decarboxylase: HWD60_18670; flavin prenyltransferase: HWD60_16675.
Step 4: 2-Polyprenylphenol <=> 2-Polyprenyl-6-hydroxyphenol. Reaction R08768. No gene is listed for this step.
Step 5: 2-Polyprenyl-6-hydroxyphenol <=> 2-Polyprenyl-6-methoxyphenol. Reaction R08769. No gene is listed for this step.
Step 6: 2-Polyprenyl-6-methoxyphenol <=> 2-Methoxy-6-all-trans-polyprenyl-1,4-benzoquinol. 2-Polyprenyl-6-methoxyphenol + Oxygen <=> 2-Methoxy-6-all-trans-polyprenyl-1,4-benzoquinol + H2O (R12658, EC 1.14.13.-). Catalysed by 2-octaprenyl-6-methoxyphenol hydroxylase: HWD60_17740.
Step 7: 2-Methoxy-6-all-trans-polyprenyl-1,4-benzoquinol <=> 5-Methoxy-2-methyl-3-(all-trans-polyprenyl)benzene-1,4-diol. S-Adenosyl-L-methionine + 2-Methoxy-6-all-trans-polyprenyl-1,4-benzoquinol <=> S-Adenosyl-L-homocysteine + 5-Methoxy-2-methyl-3-(all-trans-polyprenyl)benzene-1,4-diol (R09737, EC 2.1.1.201). Catalysed by demethylmenaquinone methyltransferase / 2-methoxy-6-polyprenyl-1,4-benzoquinol methylase: HWD60_13885.
Step 8: 5-Methoxy-2-methyl-3-(all-trans-polyprenyl)benzene-1,4-diol <=> 3-Demethylubiquinol. 5-Methoxy-2-methyl-3-(all-trans-polyprenyl)benzene-1,4-diol + Reduced acceptor + Oxygen <=> 3-Demethylubiquinol + Acceptor + H2O (R12067, EC 1.14.99.60). Catalysed by 3-demethoxyubiquinol 3-hydroxylase: HWD60_09235.
Step 9: 3-Demethylubiquinol <=> Ubiquinol. Reaction R12657. No gene is listed for this step.

## Pyridoxal phosphate biosynthesis, erythrose-4P => pyridoxal-P (module M00124, partly present)
Step 1: D-Erythrose 4-phosphate <=> 4-Phospho-D-erythronate. Reaction R01825. No gene is listed for this step.
Step 2: 4-Phospho-D-erythronate <=> 2-Oxo-3-hydroxy-4-phosphobutanoate. Reaction R04210. No gene is listed for this step.
Step 3: 2-Oxo-3-hydroxy-4-phosphobutanoate <=> O-Phospho-4-hydroxy-L-threonine. O-Phospho-4-hydroxy-L-threonine + 2-Oxoglutarate <=> 2-Oxo-3-hydroxy-4-phosphobutanoate + L-Glutamate (R05085, EC 2.6.1.52). Catalysed by phosphoserine aminotransferase: HWD60_11320.
Step 4: O-Phospho-4-hydroxy-L-threonine <=> 2-Amino-3-oxo-4-phosphonooxybutyrate. O-Phospho-4-hydroxy-L-threonine + NAD+ <=> 2-Amino-3-oxo-4-phosphonooxybutyrate + NADH + H+ (R05681, EC 1.1.1.262). Catalysed by 4-hydroxythreonine-4-phosphate dehydrogenase: pdxA (HWD60_12675).
Step 5: 2-Amino-3-oxo-4-phosphonooxybutyrate <=> 3-Amino-2-oxopropyl phosphate. 2-Amino-3-oxo-4-phosphonooxybutyrate <=> 3-Amino-2-oxopropyl phosphate + CO2 (R07406, EC 1.1.1.262). Catalysed by 4-hydroxythreonine-4-phosphate dehydrogenase: pdxA.
Step 6: 3-Amino-2-oxopropyl phosphate <=> Pyridoxine phosphate. 3-Amino-2-oxopropyl phosphate + 1-Deoxy-D-xylulose 5-phosphate <=> Pyridoxine phosphate + Orthophosphate + 2 H2O (R05838, EC 2.6.99.2). Catalysed by pyridoxine 5-phosphate synthase: HWD60_12405.
Step 7: Pyridoxine phosphate <=> Pyridoxal phosphate. Pyridoxine phosphate + Oxygen <=> Hydrogen peroxide + Pyridoxal phosphate (R00278, EC 1.4.3.5). Catalysed by pyridoxamine 5'-phosphate oxidase: pdxH (HWD60_08130).

## NAD biosynthesis, aspartate => quinolinate => NAD (module M00115, partly present)
Step 1: L-Aspartate <=> Iminoaspartate. L-Aspartate + Oxygen <=> Iminoaspartate + Hydrogen peroxide (R00481, EC 1.4.3.16). Catalysed by L-aspartate oxidase: HWD60_11055.
Step 2: Iminoaspartate <=> Quinolinate. Quinolinate + 2 H2O + Orthophosphate <=> Iminoaspartate + Glycerone phosphate (R04292, EC 2.5.1.72). Catalysed by quinolinate synthase: nadA (HWD60_11060).
Step 3: Quinolinate <=> Nicotinate D-ribonucleotide. Nicotinate D-ribonucleotide + Diphosphate + CO2 <=> Quinolinate + 5-Phospho-alpha-D-ribose 1-diphosphate (R03348, EC 2.4.2.19). Catalysed by nicotinate-nucleotide pyrophosphorylase (carboxylating): HWD60_11050.
Step 4: Nicotinate D-ribonucleotide <=> Deamino-NAD+. Reaction R03005. No gene is listed for this step.
Step 5: Deamino-NAD+ <=> NAD+. ATP + Deamino-NAD+ + Ammonia <=> AMP + Diphosphate + NAD+ (R00189, EC 6.3.1.5). Catalysed by NAD+ synthase: HWD60_14685.

## Glycine cleavage system (module M00621, partly present)
Step 1: Glycine + Lipoylprotein <=> [Protein]-S8-aminomethyldihydrolipoyllysine + CO2 (R03425, EC 1.4.4.2). Catalysed by glycine cleavage system P protein (glycine dehydrogenase) subunit 2: gcvPB (HWD60_17075).
Step 2: [Protein]-S8-aminomethyldihydrolipoyllysine + Tetrahydrofolate <=> Dihydrolipoylprotein + 5,10-Methylenetetrahydrofolate + Ammonia (R04125, EC 2.1.2.10). Catalysed by glycine cleavage system T protein (aminomethyltransferase): gcvT (HWD60_17060).
Step 3: Dihydrolipoylprotein <=> Lipoylprotein. Dihydrolipoylprotein + NAD+ <=> Lipoylprotein + NADH + H+ (R03815, EC 1.8.1.4). Catalysed by dihydrolipoyl dehydrogenase: HWD60_07445, lpdA.
Step 4: From the substrate of step 2: Glycine + Tetrahydrofolate <=> Ammonia + 5,10-Methylenetetrahydrofolate. Glycine + Tetrahydrofolate + NAD+ <=> 5,10-Methylenetetrahydrofolate + Ammonia + CO2 + NADH + H+ (R01221, EC 1.4.1.27). Catalysed by glycine cleavage system P protein (glycine dehydrogenase) subunit 2: gcvPB; dihydrolipoyl dehydrogenase: HWD60_07445, lpdA; glycine cleavage system T protein (aminomethyltransferase): gcvT.

## Fatty acid biosynthesis, initiation (module M00082, partly present)
Step 1: Acetyl-CoA <=> Malonyl-CoA. Reaction R00742 (HWD60_03985, HWD60_06135, HWD60_06435), as in step 1 of module M00376.
Step 2: Malonyl-CoA <=> Malonyl-[acyl-carrier protein]. Malonyl-CoA + Acyl-carrier protein <=> CoA + Malonyl-[acyl-carrier protein] (R01626, EC 2.3.1.39). Catalysed by [acyl-carrier-protein] S-malonyltransferase: fabD (HWD60_13610).
Step 3: From the substrate of step 1: Acetyl-CoA <=> Acetyl-[acyl-carrier protein]. Reaction R01624. No gene is listed for this step.
Step 4: Acetyl-[acyl-carrier protein] + Malonyl-[acyl-carrier protein] <=> Acetoacetyl-[acp]. Reaction R04355 (HWD60_02110, HWD60_02120, fabF), as in step 1 of module M00083.
* Alternative to steps 3-4: Acetyl-CoA + Malonyl-[acyl-carrier protein] <=> Acetoacetyl-[acp]. Acetyl-CoA + Malonyl-[acyl-carrier protein] <=> Acetoacetyl-[acp] + CoA + CO2 (R10707, EC 2.3.1.180). Catalysed by 3-oxoacyl-[acyl-carrier-protein] synthase III: HWD60_15360.

## Molybdenum cofactor biosynthesis, GTP => molybdenum cofactor (module M00880, partly present)
Step 1: GTP <=> (8S)-3',8-Cyclo-7,8-dihydroguanosine 5'-triphosphate. GTP + S-Adenosyl-L-methionine + Reduced acceptor <=> (8S)-3',8-Cyclo-7,8-dihydroguanosine 5'-triphosphate + 5'-Deoxyadenosine + L-Methionine + Acceptor (R09394, EC 4.1.99.22). Catalysed by GTP 3',8-cyclase: moaA (HWD60_04155).
Step 2: (8S)-3',8-Cyclo-7,8-dihydroguanosine 5'-triphosphate <=> Precursor Z. Reaction R11372. No gene is listed for this step.
Step 3: Precursor Z <=> Molybdopterin. Precursor Z + 2 Thiocarboxy-[sulfur-carrier protein] <=> Molybdopterin + 2 Sulfur-carrier protein (R09395, EC 2.8.1.12). Catalysed by molybdopterin synthase catalytic subunit: HWD60_09160.
Step 4: Molybdopterin <=> Adenylated molybdopterin. ATP + Molybdopterin <=> Diphosphate + Adenylated molybdopterin (R09726, EC 2.7.7.75). Catalysed by molybdopterin adenylyltransferase: moaB (HWD60_14305).
Step 5: Adenylated molybdopterin <=> Molybdoenzyme molybdenum cofactor. Adenylated molybdopterin + Molybdate <=> Molybdoenzyme molybdenum cofactor + AMP + H2O (R09735, EC 2.10.1.1). Catalysed by molybdopterin molybdotransferase: HWD60_17260.

## Proline metabolism (module M00972, partly present)
Step 1: L-Ornithine <=> L-Glutamate 5-semialdehyde. L-Ornithine + 2-Oxoglutarate <=> L-Glutamate 5-semialdehyde + L-Glutamate (R00667, EC 2.6.1.13). Catalysed by ornithine--oxo-acid transaminase: HWD60_13170.
Step 2: L-Glutamate 5-semialdehyde <=> (S)-1-Pyrroline-5-carboxylate. L-Glutamate 5-semialdehyde <=> (S)-1-Pyrroline-5-carboxylate + H2O (R03314). Non-enzymatic.
Step 3: (S)-1-Pyrroline-5-carboxylate <=> L-Proline. L-Proline + NAD+ <=> (S)-1-Pyrroline-5-carboxylate + NADH + H+ (R01248, EC 1.5.1.2). Catalysed by pyrroline-5-carboxylate reductase: HWD60_20050. Alternatively: Reaction R01251 (HWD60_20050), as in step 4 of module M00015.
Step 4: L-Proline <=> (S)-1-Pyrroline-5-carboxylate. Reaction R01253 (putA), as in step 1 of module M00970.

## Adenine ribonucleotide degradation, AMP => Urate (module M00958, partly present)
Step 1: AMP <=> IMP. Reaction R00181. No gene is listed for this step.
Step 2: IMP <=> Inosine. IMP + H2O <=> Inosine + Orthophosphate (R01126, EC 3.1.3.5). Catalysed by 5'/3'-nucleotidase: HWD60_04880.
Step 3: From the substrate of step 1: AMP <=> Adenosine. AMP + H2O <=> Adenosine + Orthophosphate (R00183, EC 3.1.3.5). Catalysed by 5'/3'-nucleotidase: HWD60_04880.
Step 4: Adenosine <=> Inosine. Adenosine + H2O <=> Inosine + Ammonia (R01560, EC 3.5.4.4). Catalysed by purine-nucleoside/S-methyl-5'-thioadenosine phosphorylase / adenosine deaminase: pgeF (HWD60_13220).
Step 5: Inosine <=> Hypoxanthine. Inosine + Orthophosphate <=> Hypoxanthine + alpha-D-Ribose 1-phosphate (R01863, EC 2.4.2.1). Catalysed by purine-nucleoside/S-methyl-5'-thioadenosine phosphorylase / adenosine deaminase: pgeF.
Step 6: Hypoxanthine <=> Xanthine. Reaction R01768 or R01769. No gene is listed for this step.
Step 7: Xanthine <=> Urate. Reaction R02103 or R02107. No gene is listed for this step.

## Ornithine-ammonia cycle (module M00978, partly present)
Step 1: Ammonia <=> L-Glutamine. ATP + L-Glutamate + Ammonia <=> ADP + Orthophosphate + L-Glutamine (R00253, EC 6.3.1.2). Catalysed by glutamine synthetase: HWD60_07805, glnA (HWD60_17130).
Step 2: L-Glutamine <=> Carbamoyl phosphate. 2 ATP + L-Glutamine + HCO3- + H2O <=> 2 ADP + Orthophosphate + L-Glutamate + Carbamoyl phosphate (R00575, EC 6.3.5.5). Catalysed by carbamoyl-phosphate synthase large subunit: carB (HWD60_19395); carbamoyl-phosphate synthase small subunit: carA (HWD60_19380).
Step 3: Carbamoyl phosphate <=> L-Citrulline. Reaction R01398. No gene is listed for this step.
Step 4: L-Citrulline <=> N-(L-Arginino)succinate. Reaction R01954 (HWD60_17635), as in step 7 of module M00845.
Step 5: N-(L-Arginino)succinate <=> L-Arginine. Reaction R01086 (argH), as in step 8 of module M00845.
Step 6: L-Arginine <=> CO2 + Ammonia. Reaction R13308. No gene is listed for this step.

## GABA (gamma-Aminobutyrate) shunt (module M00027, partly present)
Step 1: L-Glutamate <=> 4-Aminobutanoate. Reaction R00261. No gene is listed for this step.
Step 2: 4-Aminobutanoate <=> Succinate semialdehyde. 4-Aminobutanoate + Pyruvate <=> Succinate semialdehyde + L-Alanine (R10178, EC 2.6.1.96). Catalysed by 4-aminobutyrate---pyruvate transaminase: HWD60_14845.
Step 3: Succinate semialdehyde <=> Succinate. Succinate semialdehyde + NAD+ + H2O <=> Succinate + NADH + H+ (R00713, EC 1.2.1.16). Catalysed by succinate-semialdehyde dehydrogenase / glutarate-semialdehyde dehydrogenase: HWD60_06840. Alternatively: Succinate semialdehyde + NADP+ + H2O <=> Succinate + NADPH + H+ (R00714, EC 1.2.1.16, 1.2.1.79). Catalysed by succinate-semialdehyde dehydrogenase / glutarate-semialdehyde dehydrogenase: HWD60_06840.
